A KEGG organism pathway
Organism: Listeria ivanovii WSLC3009 (Prokaryotes > Bacteria > Bacilli > Listeria)
The steps and any description are KEGG's general ones. This genome's genes are matched to them by orthology.
Only part of this genome's gene assignments is listed here.

Reactions:
  Adenylyl-[sulfur-carrier protein] => Thiocarboxy-[sulfur-carrier protein]. [Enzyme]-S-sulfanylcysteine + Adenylyl-[sulfur-carrier protein] + Reduced acceptor <=> AMP + Thiocarboxy-[sulfur-carrier protein] + [Enzyme]-cysteine + Acceptor (R07461, EC 2.8.1.4). Catalysed by tRNA uracil 4-sulfurtransferase: AX25_08255.
  Thiamin monophosphate => Thiamine. Thiamin monophosphate + H2O <=> Thiamine + Orthophosphate (R02135, EC 3.1.3.100). Catalysed by ribosome biogenesis GTPase / thiamine phosphate phosphatase: AX25_06895, AX25_09650.
  Thiamine => Thiamin diphosphate. ATP + Thiamine <=> AMP + Thiamin diphosphate (R00619, EC 2.7.6.2). Catalysed by thiamine pyrophosphokinase: AX25_09640.
  Thiamin diphosphate => Thiamin monophosphate. Thiamin diphosphate + H2O <=> Thiamin monophosphate + Orthophosphate (R00615, EC 3.6.1.-). Catalysed by ribosome biogenesis GTPase / thiamine phosphate phosphatase: AX25_06895, AX25_09650.
  Thiamin diphosphate => Thiamin triphosphate. Thiamin diphosphate + ADP <=> Thiamin triphosphate + AMP (R11319, EC 2.7.4.3). Catalysed by adenylate kinase: AX25_13520.
  D-Glyceraldehyde 3-phosphate + Pyruvate => 1-Deoxy-D-xylulose 5-phosphate. Pyruvate + D-Glyceraldehyde 3-phosphate <=> 1-Deoxy-D-xylulose 5-phosphate + CO2 (R05636, EC 2.2.1.7). Catalysed by 1-deoxy-D-xylulose-5-phosphate synthase: AX25_07060.
  [Enzyme]-cysteine + L-Cysteine => [Enzyme]-S-sulfanylcysteine. [Enzyme]-cysteine + L-Cysteine <=> [Enzyme]-S-sulfanylcysteine + L-Alanine (R07460, EC 2.8.1.7). Catalysed by cysteine desulfurase: AX25_07850, AX25_08260, AX25_10695.

The pathway described above: Thiamine metabolism - Listeria ivanovii WSLC3009
KEGG pathway liw00730
Class: Metabolism > Metabolism of cofactors and vitamins
